A KEGG organism pathway
Organism: Polaribacter sp. ALD11 (Prokaryotes > Bacteria > Bacteroidota > Polaribacter)
Derived from the reference map by orthology, which does not show that the pathway is active here.
Only part of this genome's gene assignments is listed here.

## Reaction sequence 1
1. D-Fructose 6-phosphate <=> D-Mannose 6-phosphate. D-Mannose 6-phosphate <=> D-Fructose 6-phosphate (R00772, EC 5.3.1.8). Catalysed by mannose-6-phosphate isomerase: CW731_13970.
2. D-Mannose 6-phosphate <=> D-Mannose 1-phosphate (R01818, EC 5.4.2.8). Catalysed by phosphomannomutase: glmM (CW731_00195).
3. D-Mannose 1-phosphate => GDP-mannose. GTP + D-Mannose 1-phosphate <=> Diphosphate + GDP-mannose (R00885, EC 2.7.7.13). Catalysed by mannose-1-phosphate guanylyltransferase: CW731_14990.

## Further reactions
- D-Fructose 6-phosphate => D-Fructose 1,6-bisphosphate. ATP + D-Fructose 6-phosphate <=> ADP + D-Fructose 1,6-bisphosphate (R00756, EC 2.7.1.11). Catalysed by 6-phosphofructokinase 1: pfkA (CW731_15075).
- D-Fructose 1,6-bisphosphate => D-Fructose 6-phosphate. D-Fructose 1,6-bisphosphate + H2O <=> D-Fructose 6-phosphate + Orthophosphate (R00762, EC 3.1.3.11). Catalysed by fructose-1,6-bisphosphatase I: CW731_12520.
- D-Fructose 1,6-bisphosphate <=> D-Glyceraldehyde 3-phosphate. D-Fructose 1,6-bisphosphate <=> Glycerone phosphate + D-Glyceraldehyde 3-phosphate (R01068, EC 4.1.2.13). Catalysed by fructose-bisphosphate aldolase, class II: CW731_08705.
- D-Glyceraldehyde 3-phosphate <=> Glycerone phosphate (R01015, EC 5.3.1.1). Catalysed by triosephosphate isomerase (TIM): CW731_08275.
- D-Fructose 1-phosphate <=> Glycerone phosphate + D-Glyceraldehyde (R02568, EC 4.1.2.13). Catalysed by fructose-bisphosphate aldolase, class II: CW731_08705.
- D-Allose 6-phosphate <=> D-Allulose 6-phosphate (R09030, EC 5.3.1.6). Catalysed by ribose 5-phosphate isomerase B: rpiB (CW731_10875).

Name of this pathway: Fructose and mannose metabolism - Polaribacter sp. ALD11
KEGG pathway poa00051
Class: Metabolism > Carbohydrate metabolism

## Modules complete in this genome
- GDP-Man biosynthesis, Fru-6P => GDP-Man (M01000)
